One subsystem of Path2Models BMID000000141960, a genome-scale metabolic model of Xanthomonas campestris pv. campestris (strain ATCC 33913 / NCPPB 528 / LMG 568): 3 reactions and 5 genes.
The model assigns no subsystems; reactions are grouped by the KEGG pathway of their KEGG reaction, so a group may be only a fragment of its pathway. Arrows are two-way because the pipeline did not curate directions.

1. 4-(2-Aminoethyl)-1,2-benzenediol:oxygen oxidoreductase(deaminating)(flavin-containing), EC 1.4.3.21, 1.4.3.4, 1.4.3.6, 1.4.9.2
   H2O + dopamine + dioxygen <=> 3,4-dihydroxyphenylacetaldehyde + NH4(+) + hydrogen peroxide  (intracellular)
   Genes: XCC3278

2. L-Tyrosine:oxygen oxidoreductase (deaminating), EC 1.4.3.2
   H(+) + H2O + dioxygen + L-tyrosine zwitterion <=> H(+) + NH4(+) + 3-(4-hydroxyphenyl)pyruvate + hydrogen peroxide  (intracellular)
   Genes: XCC0097 or XCC1569 or XCC1810 or XCC3275

3. L-tyrosine:2-oxoglutarate aminotransferase, EC 2.6.1.1, 2.6.1.5, 2.6.1.57, 2.6.1.9
   2-oxoglutarate + L-tyrosine zwitterion <=> 3-(4-hydroxyphenyl)pyruvate + L-glutamate  (intracellular)
   Genes: XCC1569 or XCC1810 or XCC3275 or XCC0097

Genes: XCC3278, XCC1569, XCC1810, XCC3275, XCC0097

Subsystem: Isoquinoline alkaloid biosynthesis